# Cardiolipin Biosynthesis CL(22:5(7Z,10Z,13Z,16Z,19Z)/16:1(9Z)/16:0/20:3(11Z,14Z,17Z)) (SMP0689879)

Organism: Rattus norvegicus
Category: Metabolite Pathway / Metabolic
Propagated by homology from SMP0

## Summary
Cardiolipin (CL) is an important component of the inner mitochondrial membrane where it constitutes about 20% of the total lipid composition. It is essential for the optimal function of numerous enzymes that are involved in mitochondrial energy metabolism (Wikipedia). Cardiolipin biosynthesis occurs mainly in the mitochondria, but there also exists an alternative synthesis route for CDP-diacylglycerol that takes place in the endoplasmic reticulum. This second route may supplement this pathway. All membrane-localized enzymes are coloured dark green in the image. First, dihydroxyacetone phosphate (or glycerone phosphate) from glycolysis is used by the cytosolic enzyme glycerol-3-phosphate dehydrogenase [NAD(+)] to synthesize sn-glycerol 3-phosphate. Second, the mitochondrial outer membrane enzyme glycerol-3-phosphate acyltransferase esterifies an acyl-group to the sn-1 position of sn-glycerol 3-phosphate to form 1-acyl-sn-glycerol 3-phosphate (lysophosphatidic acid or LPA). Third, the enzyme 1-acyl-sn-glycerol-3-phosphate acyltransferase converts LPA into phosphatidic acid (PA or 1,2-diacyl-sn-glycerol 3-phosphate) by esterifying an acyl-group to the sn-2 position of the glycerol backbone. PA is then transferred to the inner mitochondrial membrane to continue cardiolipin synthesis. Fourth, magnesium-dependent phosphatidate cytidylyltransferase catalyzes the conversion of PA into CDP-diacylglycerol. Fifth, CDP-diacylglycerol--glycerol-3-phosphate 3-phosphatidyltransferase synthesizes phosphatidylglycerophosphate (PGP). Sixth, phosphatidylglycerophosphatase and protein-tyrosine phosphatase dephosphorylates PGP to form phosphatidylglycerol (PG). Last, cardiolipin synthase catalyzes the synthesis of cardiolipin by transferring a phosphatidyl group from a second CDP-diacylglycerol to PG. It requires a divalent metal cation cofactor.

## References
PMID 15057822, PMID 22673903, PMID 15489334, PMID 15632090